Latilactobacillus_sakei_ELA214064_testmultiplegenomes (TheMEMOLab/SalmonMicrobialGenomeAtlas_SMGA): Glycerolipid metabolism
Organism: Latilactobacillus sakei
3 reactions and 7 genes.
The model file names no subsystems; reactions are grouped by the subsystem or pathway that their identifiers have in BiGG, VMH, KEGG or MetaCyc, so a group may be only a fragment of its pathway.

reaction | equation | compartment | EC | gene rule | PMID
ATP glycerol 3 phosphotransferase | ATP + Glycerol => H+ + ADP + Glycerol 3-phosphate | cytosol | 2.7.1.30 | Latilactobacillus_sakei_ELA214064__testmultiplegenomes.RAST.CDS.983 | -
Glycerol NAD plus oxidoreductase | Nicotinamide adenine dinucleotide + Glycerol <=> H+ + Nicotinamide adenine dinucleotide - reduced + D-Glyceraldehyde | cytosol | 1.1.1.-, 1.1.1.1, 1.1.1.21 | Latilactobacillus_sakei_ELA214064__testmultiplegenomes.RAST.CDS.1144 or Latilactobacillus_sakei_ELA214064__testmultiplegenomes.RAST.CDS.1905 or Latilactobacillus_sakei_ELA214064__testmultiplegenomes.RAST.CDS.1642 or Latilactobacillus_sakei_ELA214064__testmultiplegenomes.RAST.CDS.1314 or Latilactobacillus_sakei_ELA214064__testmultiplegenomes.RAST.CDS.692 | -
propane 1 3 diol NAD plus 1 oxidoreductase | Nicotinamide adenine dinucleotide + 1,3-Propanediol <=> H+ + Nicotinamide adenine dinucleotide - reduced + 3-Hydroxypropanal | cytosol | 1.1.1.202 | Latilactobacillus_sakei_ELA214064__testmultiplegenomes.RAST.CDS.815 | -